One subsystem of bacIII-FNE-F8_SEED_model (celawson87/reverseEcology), a genome-scale metabolic model of an organism or community that the file does not name: 14 reactions and 12 genes.
The model file names no subsystems; reactions are grouped by the subsystem or pathway that their identifiers have in BiGG, VMH, KEGG or MetaCyc, so a group may be only a fragment of its pathway.

1. GTP 7,8-8,9-dihydrolase, EC 3.5.4.16
   H2O + GTP -> Formamidopyrimidine nucleoside triphosphate  (cytosol_0)
   Genes: bacIII-FNE-F8_CDS_9889 or bacIII-FNE-F8_CDS_7957

2. Formamidopyrimidine nucleoside triphosphate 7,8-8,9-dihydrolase, EC 3.5.4.16
   H2O + Formamidopyrimidine nucleoside triphosphate <-> H+ + 2,5-Diaminopyrimidine nucleoside triphosphate + Formate  (cytosol_0)
   Genes: bacIII-FNE-F8_CDS_9889 or bacIII-FNE-F8_CDS_7957

3. GTP 7,8-8,9-dihydrolase, EC 6.-.-.-
   2,5-Diaminopyrimidine nucleoside triphosphate <-> 2,5-Diamino-6-(5'-triphosphoryl-3',4'-trihydroxy-2'-oxopentyl)- amino-4-oxopyrimidine  (cytosol_0)
   Genes: bacIII-FNE-F8_CDS_9889 or bacIII-FNE-F8_CDS_7957

4. 2-Amino-4-hydroxy-6-(erythro-1,2,3-trihydroxypropyl), EC 3.5.4.16
   2,5-Diamino-6-(5'-triphosphoryl-3',4'-trihydroxy-2'-oxopentyl)- amino-4-oxopyrimidine -> H2O + 7,8-Dihydroneopterin 3'-triphosphate  (cytosol_0)
   Genes: bacIII-FNE-F8_CDS_9889 or bacIII-FNE-F8_CDS_7957

5. 2-Amino-4-hydroxy-6-(erythro-1,2,3-trihydroxypropyl), EC 4.2.3.12
   7,8-Dihydroneopterin 3'-triphosphate <-> H+ + Triphosphate + 6-Pyruvoyltetrahydropterin  (cytosol_0)
   Genes: bacIII-FNE-F8_CDS_7958 or bacIII-FNE-F8_CDS_8944

6. 2-Amino-4-hydroxy-6-(erythro-1,2,3-trihydroxypropyl), EC 3.1.3.1
   3 H2O + 7,8-Dihydroneopterin 3'-triphosphate -> 3 H+ + 3 Phosphate + Dihydroneopterin  (cytosol_0)
   Genes: bacIII-FNE-F8_CDS_9015

7. 2-Amino-4-hydroxy-6-(D-erythro-1,2,3-trihydroxypropyl)-7,8-, EC 4.1.2.25
   Dihydroneopterin <-> 6-hydroxymethyl dihydropterin + Glycolaldehyde  (cytosol_0)
   Genes: bacIII-FNE-F8_CDS_6670

8. 2-Amino-4-hydroxy-6-hydroxymethyl-7,8-dihydropteridine:4-, EC 2.5.1.15
   6-hydroxymethyl dihydropterin + ABEE <-> Dihydropteroate + H2O  (cytosol_0)
   Genes: bacIII-FNE-F8_CDS_5494

9. 7,8-dihydropteroate:L-glutamate ligase (ADP-forming), EC 6.3.2.17
   Dihydropteroate + ATP + L-Glutamate -> H+ + Dihydrofolate + Phosphate + ADP  (cytosol_0)
   Genes: bacIII-FNE-F8_CDS_7908 and bacIII-FNE-F8_CDS_7908

10. ATP:2-amino-4-hydroxy-6-hydroxymethyl-7,8-dihydropteridine, EC 2.7.6.3
   6-hydroxymethyl dihydropterin + ATP <-> AMP + 2-Amino-4-hydroxy-6-hydroxymethyl-7-8-dihydropteridinediphosphate  (cytosol_0)
   Genes: bacIII-FNE-F8_CDS_7386

11. 2-Amino-4-hydroxy-6-hydroxymethyl-7,8-dihydropteridine-, EC 2.5.1.15
   2-Amino-4-hydroxy-6-hydroxymethyl-7-8-dihydropteridinediphosphate + ABEE -> Dihydropteroate + PPi  (cytosol_0)
   Genes: bacIII-FNE-F8_CDS_5494

12. chorismate:L-glutamine aminotransferase, EC 2.6.1.85
   L-Glutamine + Chorismate <-> ADC + L-Glutamate  (cytosol_0)
   Genes: bacIII-FNE-F8_CDS_8926 or bacIII-FNE-F8_CDS_9687 or bacIII-FNE-F8_CDS_9687

13. Tetrahydrofolate:L-glutamate gamma-ligase (ADP-forming), EC 6.3.2.17
   ATP + Tetrahydrofolate + L-Glutamate -> H+ + Phosphate + THF-L-glutamate + ADP  (cytosol_0)
   Genes: bacIII-FNE-F8_CDS_7908 and bacIII-FNE-F8_CDS_7908

14. 4-amino-4-deoxychorismate pyruvate-lyase, EC 4.1.3.38
   ADC -> H+ + Pyruvate + ABEE  (cytosol_0)
   Genes: bacIII-FNE-F8_CDS_8927

Genes: bacIII-FNE-F8_CDS_9889, bacIII-FNE-F8_CDS_7957, bacIII-FNE-F8_CDS_8927, bacIII-FNE-F8_CDS_7908, bacIII-FNE-F8_CDS_5494, bacIII-FNE-F8_CDS_7958, bacIII-FNE-F8_CDS_8944, bacIII-FNE-F8_CDS_6670, bacIII-FNE-F8_CDS_7386, bacIII-FNE-F8_CDS_8926, bacIII-FNE-F8_CDS_9687, bacIII-FNE-F8_CDS_9015

Subsystem: Folate biosynthesis